A KEGG organism pathway
Organism: Lactobacillus kefiranofaciens subsp. kefiranofaciens (Prokaryotes > Bacteria > Bacilli > Lactobacillus)
Projected from a reference pathway through KEGG orthologs, so not all of it need apply to this organism.

## Reaction sequence 1
(1) L-Aspartate => 4-Phospho-L-aspartate. ATP + L-Aspartate <=> ADP + 4-Phospho-L-aspartate (R00480, EC 2.7.2.4). Catalysed by aspartate kinase: lysC2 (WANG_0471), WANG_0798.
(2) 4-Phospho-L-aspartate => L-Aspartate 4-semialdehyde. L-Aspartate 4-semialdehyde + Orthophosphate + NADP+ <=> 4-Phospho-L-aspartate + NADPH + H+ (R02291, EC 1.2.1.11). Catalysed by aspartate-semialdehyde dehydrogenase: WANG_0791.
(3) L-Aspartate 4-semialdehyde => (2S,4S)-4-Hydroxy-2,3,4,5-tetrahydrodipicolinate. L-Aspartate 4-semialdehyde + Pyruvate <=> (2S,4S)-4-Hydroxy-2,3,4,5-tetrahydrodipicolinate + H2O (R10147, EC 4.3.3.7). Catalysed by 4-hydroxy-tetrahydrodipicolinate synthase: WANG_0794.
(4) (2S,4S)-4-Hydroxy-2,3,4,5-tetrahydrodipicolinate => 2,3,4,5-Tetrahydrodipicolinate. 2,3,4,5-Tetrahydrodipicolinate + NAD+ + H2O <=> (2S,4S)-4-Hydroxy-2,3,4,5-tetrahydrodipicolinate + NADH + H+ (R04198, EC 1.17.1.8). Catalysed by 4-hydroxy-tetrahydrodipicolinate reductase: WANG_0793. Alternatively: 2,3,4,5-Tetrahydrodipicolinate + NADP+ + H2O <=> (2S,4S)-4-Hydroxy-2,3,4,5-tetrahydrodipicolinate + NADPH + H+ (R04199, EC 1.17.1.8). Catalysed by 4-hydroxy-tetrahydrodipicolinate reductase: WANG_0793.
(5) 2,3,4,5-Tetrahydrodipicolinate => N-Acetyl-L-2-amino-6-oxopimelate. 2,3,4,5-Tetrahydrodipicolinate + Acetyl-CoA + H2O <=> N-Acetyl-L-2-amino-6-oxopimelate + CoA (R04364, EC 2.3.1.89). Catalysed by tetrahydrodipicolinate N-acetyltransferase: WANG_0796.
(6) N-Acetyl-L-2-amino-6-oxopimelate => N6-Acetyl-LL-2,6-diaminoheptanedioate. N6-Acetyl-LL-2,6-diaminoheptanedioate + 2-Oxoglutarate <=> N-Acetyl-L-2-amino-6-oxopimelate + L-Glutamate (R04467, EC 2.6.1.-). Catalysed by aminotransferase: WANG_0729, WANG_0792.
(7) N6-Acetyl-LL-2,6-diaminoheptanedioate => LL-2,6-Diaminoheptanedioate. N6-Acetyl-LL-2,6-diaminoheptanedioate + H2O <=> Acetate + LL-2,6-Diaminoheptanedioate (R02733, EC 3.5.1.47). Catalysed by N-acetyldiaminopimelate deacetylase: WANG_0795.
(8) LL-2,6-Diaminoheptanedioate <=> meso-2,6-Diaminoheptanedioate (R02735, EC 5.1.1.7). Catalysed by diaminopimelate epimerase: dapF (WANG_0799).
(9) meso-2,6-Diaminoheptanedioate => L-Lysine. meso-2,6-Diaminoheptanedioate <=> L-Lysine + CO2 (R00451, EC 4.1.1.20). Catalysed by diaminopimelate decarboxylase: WANG_0797.

## Reaction sequence 2
(1) Glycerone phosphate <=> D-Glyceraldehyde 3-phosphate. D-Glyceraldehyde 3-phosphate <=> Glycerone phosphate (R01015, EC 5.3.1.1). Catalysed by triosephosphate isomerase (TIM): tpiA (WANG_0951).
(2) D-Glyceraldehyde 3-phosphate <=> 3-Phospho-D-glyceroyl phosphate. D-Glyceraldehyde 3-phosphate + Orthophosphate + NAD+ <=> 3-Phospho-D-glyceroyl phosphate + NADH + H+ (R01061, EC 1.2.1.12). Catalysed by glyceraldehyde 3-phosphate dehydrogenase (phosphorylating): WANG_0953.
(3) 3-Phospho-D-glyceroyl phosphate <=> 3-Phospho-D-glycerate. ATP + 3-Phospho-D-glycerate <=> ADP + 3-Phospho-D-glyceroyl phosphate (R01512, EC 2.7.2.3). Catalysed by phosphoglycerate kinase: pgk (WANG_0952).
(4) 3-Phospho-D-glycerate <=> 2-Phospho-D-glycerate. 2-Phospho-D-glycerate <=> 3-Phospho-D-glycerate (R01518, EC 5.4.2.11). Catalysed by 2,3-bisphosphoglycerate-dependent phosphoglycerate mutase: WANG_0037, gpmA (WANG_1810).
(5) 2-Phospho-D-glycerate <=> Phosphoenolpyruvate. 2-Phospho-D-glycerate <=> Phosphoenolpyruvate + H2O (R00658, EC 4.2.1.11). Catalysed by enolase 1/2/3: eno (WANG_0768), eno (WANG_1440).
(6) Phosphoenolpyruvate => Pyruvate. ATP + Pyruvate <=> ADP + Phosphoenolpyruvate (R00200, EC 2.7.1.40). Catalysed by pyruvate kinase: WANG_0711.

## Reaction sequence 3
(1) L-Aspartate => 4-Phospho-L-aspartate. Reaction R00480 (lysC2, WANG_0798), as in step 1 of reaction sequence 1.
(2) 4-Phospho-L-aspartate => L-Aspartate 4-semialdehyde. Reaction R02291 (WANG_0791), as in step 2 of reaction sequence 1.
(3) L-Aspartate 4-semialdehyde => L-Homoserine. L-Homoserine + NAD+ <=> L-Aspartate 4-semialdehyde + NADH + H+ (R01773, EC 1.1.1.3). Catalysed by homoserine dehydrogenase: hom (WANG_0473). Alternatively: L-Homoserine + NADP+ <=> L-Aspartate 4-semialdehyde + NADPH + H+ (R01775, EC 1.1.1.3). Catalysed by homoserine dehydrogenase: hom.
(4) L-Homoserine => O-Phospho-L-homoserine. ATP + L-Homoserine <=> ADP + O-Phospho-L-homoserine (R01771, EC 2.7.1.39). Catalysed by homoserine kinase: WANG_0474.
(5) O-Phospho-L-homoserine => L-Threonine. O-Phospho-L-homoserine + H2O <=> L-Threonine + Orthophosphate (R01466, EC 4.2.3.1). Catalysed by threonine synthase: thrC (WANG_0472).

## Reaction sequence 4
(1) L-Serine => O-Acetyl-L-serine. L-Serine + Acetyl-CoA <=> O-Acetyl-L-serine + CoA (R00586, EC 2.3.1.30). Catalysed by serine O-acetyltransferase: WANG_0458.
(2) O-Acetyl-L-serine + Hydrogen sulfide => L-Cysteine. O-Acetyl-L-serine + Hydrogen sulfide <=> L-Cysteine + Acetate (R00897, EC 2.5.1.47). Catalysed by cysteine synthase: WANG_0457.

## Reaction sequence 5 (genes listed for only part of it)
(1) L-Aspartate => 4-Phospho-L-aspartate. Reaction R00480 (lysC2, WANG_0798), as in step 1 of reaction sequence 1.
(2) 4-Phospho-L-aspartate => L-Aspartate 4-semialdehyde. Reaction R02291 (WANG_0791), as in step 2 of reaction sequence 1.
(3) L-Aspartate 4-semialdehyde => L-Homoserine. Reaction R01773 (hom), as in step 3 of reaction sequence 3. Alternatively: Reaction R01775 (hom), as in step 3 of reaction sequence 3.
(4) L-Homoserine => O-Succinyl-L-homoserine. Reaction R01777. No gene is listed for this step.
(5) O-Succinyl-L-homoserine => L-Cystathionine. Reaction R03260. No gene is listed for this step.
(6) From the product of step 3: L-Homoserine => O-Phospho-L-homoserine. Reaction R01771 (WANG_0474), as in step 4 of reaction sequence 3.
(7) O-Phospho-L-homoserine => L-Cystathionine. Reaction R13363. No gene is listed for this step.
(8) L-Cystathionine => L-Homocysteine. L-Cystathionine + H2O <=> L-Homocysteine + Ammonia + Pyruvate (R01286, EC 4.4.1.13). Catalysed by cysteine-S-conjugate beta-lyase: patB (WANG_0633).
(9) L-Homocysteine => L-Methionine. 5-Methyltetrahydropteroyltri-L-glutamate + L-Homocysteine <=> Tetrahydropteroyltri-L-glutamate + L-Methionine (R04405, EC 2.1.1.14). Catalysed by 5-methyltetrahydropteroyltriglutamate--homocysteine methyltransferase: WANG_1786.

## Reaction sequence 6 (genes listed for only part of it)
(1) L-Methionine => S-Adenosyl-L-methionine. Orthophosphate + Diphosphate + S-Adenosyl-L-methionine <=> ATP + L-Methionine + H2O (R00177, EC 2.5.1.6). Catalysed by S-adenosylmethionine synthetase: WANG_0152.
(2) S-Adenosyl-L-methionine => S-Adenosyl-L-homocysteine. Reaction R10404. No gene is listed for this step.
(3) S-Adenosyl-L-homocysteine => S-Ribosyl-L-homocysteine. S-Adenosyl-L-homocysteine + H2O <=> S-Ribosyl-L-homocysteine + Adenine (R00194, EC 3.2.2.9). Catalysed by adenosylhomocysteine nucleosidase: WANG_0827.
(4) S-Ribosyl-L-homocysteine => L-Homocysteine. S-Ribosyl-L-homocysteine <=> (S)-4,5-Dihydroxypentane-2,3-dione + L-Homocysteine (R01291, EC 4.4.1.21). Catalysed by S-ribosylhomocysteine lyase: luxS (WANG_1326), WANG_1787.
(5) L-Homocysteine => L-Cystathionine. Reaction R10305. No gene is listed for this step.
(6) L-Cystathionine => L-Cysteine. Reaction R01001. No gene is listed for this step.

## Reaction sequence 7 (genes listed for only part of it)
(1) D-Ribulose 5-phosphate + Formaldehyde <=> D-arabino-Hex-3-ulose 6-phosphate. Reaction R05338. No gene is listed for this step.
(2) D-arabino-Hex-3-ulose 6-phosphate <=> D-Fructose 6-phosphate. Reaction R05339. No gene is listed for this step.
(3) D-Fructose 6-phosphate <=> D-Fructose 1,6-bisphosphate. ATP + D-Fructose 6-phosphate <=> ADP + D-Fructose 1,6-bisphosphate (R00756, EC 2.7.1.11). Catalysed by 6-phosphofructokinase 1: pfk (WANG_0712).
(4) D-Fructose 1,6-bisphosphate <=> D-Glyceraldehyde 3-phosphate. D-Fructose 1,6-bisphosphate <=> Glycerone phosphate + D-Glyceraldehyde 3-phosphate (R01068, EC 4.1.2.13). Catalysed by fructose-bisphosphate aldolase, class II: WANG_0197.

## Further reactions
  3-Methyl-2-oxobutanoic acid <=> L-Valine. L-Valine + 2-Oxoglutarate <=> 3-Methyl-2-oxobutanoic acid + L-Glutamate (R01214, EC 2.6.1.42). Catalysed by branched-chain amino acid aminotransferase: WANG_0372.
  (S)-3-Methyl-2-oxopentanoic acid <=> L-Isoleucine. L-Isoleucine + 2-Oxoglutarate <=> (S)-3-Methyl-2-oxopentanoic acid + L-Glutamate (R02199, EC 2.6.1.42). Catalysed by branched-chain amino acid aminotransferase: WANG_0372.
  Carbamoyl phosphate + L-Ornithine => L-Citrulline. Carbamoyl phosphate + L-Ornithine <=> Orthophosphate + L-Citrulline (R01398, EC 2.1.3.3). Catalysed by ornithine carbamoyltransferase: WANG_0462.
  D-Xylulose 5-phosphate <=> D-Ribulose 5-phosphate. D-Ribulose 5-phosphate <=> D-Xylulose 5-phosphate (R01529, EC 5.1.3.1). Catalysed by ribulose-phosphate 3-epimerase: WANG_0396.
  D-Ribulose 5-phosphate <=> D-Ribose 5-phosphate. D-Ribose 5-phosphate <=> D-Ribulose 5-phosphate (R01056, EC 5.3.1.6). Catalysed by ribose 5-phosphate isomerase A: WANG_1049, rpiA1 (WANG_1548).
  D-Ribose 5-phosphate => 5-Phospho-alpha-D-ribose 1-diphosphate. ATP + D-Ribose 5-phosphate <=> AMP + 5-Phospho-alpha-D-ribose 1-diphosphate (R01049, EC 2.7.6.1). Catalysed by ribose-phosphate pyrophosphokinase: WANG_1687, WANG_1848.
  L-Aspartate => L-Asparagine. ATP + L-Aspartate + Ammonia <=> AMP + Diphosphate + L-Asparagine (R00483, EC 6.3.1.1). Catalysed by aspartate--ammonia ligase: WANG_1613.
  L-Aspartate => L-Asparagine. ATP + L-Aspartate + L-Glutamine + H2O <=> AMP + Diphosphate + L-Asparagine + L-Glutamate (R00578, EC 6.3.5.4). Catalysed by asparagine synthase (glutamine-hydrolysing): asnH (WANG_1713).
  L-Glutamate => L-Glutamine. ATP + L-Glutamate + Ammonia <=> ADP + Orthophosphate + L-Glutamine (R00253, EC 6.3.1.2). Catalysed by glutamine synthetase: glnA (WANG_0283).
  Glycine <=> L-Serine. 5,10-Methylenetetrahydrofolate + Glycine + H2O <=> Tetrahydrofolate + L-Serine (R00945, EC 2.1.2.1). Catalysed by glycine hydroxymethyltransferase: glyA (WANG_1875).
  O-Phospho-L-serine => L-Cysteine. O-Phospho-L-serine + Hydrogen sulfide <=> L-Cysteine + Orthophosphate (R07274, EC 2.5.1.47). Catalysed by cysteine synthase: WANG_0457.
  L-Leucine <=> 4-Methyl-2-oxopentanoate. L-Leucine + 2-Oxoglutarate <=> 4-Methyl-2-oxopentanoate + L-Glutamate (R01090, EC 2.6.1.42). Catalysed by branched-chain amino acid aminotransferase: WANG_0372.

This pathway is Biosynthesis of amino acids - Lactobacillus kefiranofaciens subsp. kefiranofaciens.
KEGG pathway lke01230
Class: Pathway map

This map presents a modular architecture of the biosynthesis pathways of twenty amino acids, which may be viewed as consisting of the core part and its extensions. The core part is the KEGG module for conversion of three-carbon compounds from glyceraldehyde-3P to pyruvate, together with the pathways around serine and glycine. This KEGG module is the most conserved one in the KEGG MODULE database and is found in almost all the completely sequenced genomes. The extensions are the pathways containing the reaction modules RM001, RM033, RM032, and RM002 for biosynthesis of branched-chain amino acids (left) and basic amino acids (bottom), and the pathways for biosynthesis of histidine and aromatic amino acids (top right). It is interesting to note that the so-called essential amino acids that cannot be synthesized in human and other organisms generally appear in these extensions. Furthermore, the bottom extension of basic amino acids appears to be most divergent containing multiple pathways for lysine biosynthesis and multiple gene sets for arginine biosynthesis.

## Modules complete in this genome
  Cysteine biosynthesis, serine => cysteine (M00021)
  Glycolysis, core module involving three-carbon compounds (M00002)
  PRPP biosynthesis, ribose-5P => PRPP (M00005)
  Lysine biosynthesis, acetyl-DAP pathway, aspartate => lysine (M00525)
  Threonine biosynthesis, aspartate => homoserine => threonine (M00018)
